# Taurine and hypotaurine metabolism - Jeotgalibaca sp. MA1X17-3
KEGG pathway jem00430
Organism: Jeotgalibaca sp. MA1X17-3 (Prokaryotes > Bacteria > Bacilli > Jeotgalibaca)
Projected from a reference pathway through KEGG orthologs, so not all of it need apply to this organism.
Class: Metabolism > Metabolism of other amino acids

Reactions
  Acetyl-CoA <=> Acetyl phosphate. Acetyl-CoA + Orthophosphate <=> CoA + Acetyl phosphate (R00230, EC 2.3.1.8). Catalysed by phosphate acetyltransferase: pta (LZ578_04770).
  L-Alanine <=> Pyruvate. L-Alanine + NAD+ + H2O <=> Pyruvate + Ammonia + NADH + H+ (R00396, EC 1.4.1.1). Catalysed by alanine dehydrogenase: ald (LZ578_10040).
